A KEGG organism pathway
Organism: Wolbachia endosymbiont of Chrysomya megacephala (Prokaryotes > Bacteria > Alphaproteobacteria > Wolbachia)
Genes are placed on KEGG's reference pathway by orthology. The organism may not use every step.

## Reaction sequence 1
(1) (S)-Malate <=> Pyruvate + CO2. (S)-Malate + NADP+ <=> Pyruvate + CO2 + NADPH + H+ (R00216, EC 1.1.1.40). Catalysed by malate dehydrogenase (oxaloacetate-decarboxylating)(NADP+): CAI20_03530.
(2) Pyruvate => Phosphoenolpyruvate. ATP + Pyruvate + Orthophosphate <=> AMP + Phosphoenolpyruvate + Diphosphate (R00206, EC 2.7.9.1). Catalysed by pyruvate, orthophosphate dikinase: CAI20_03500.

## Reaction sequence 2 (genes listed for only part of it)
(1) CO2 + D-Ribulose 1,5-bisphosphate => 3-Phospho-D-glycerate. Reaction R00024. No gene is listed for this step.
(2) 3-Phospho-D-glycerate => 3-Phospho-D-glyceroyl phosphate. ATP + 3-Phospho-D-glycerate <=> ADP + 3-Phospho-D-glyceroyl phosphate (R01512, EC 2.7.2.3). Catalysed by phosphoglycerate kinase: CAI20_01560.
(3) 3-Phospho-D-glyceroyl phosphate => D-Glyceraldehyde 3-phosphate. D-Glyceraldehyde 3-phosphate + Orthophosphate + NAD+ <=> 3-Phospho-D-glyceroyl phosphate + NADH + H+ (R01061, EC 1.2.1.12). Catalysed by glyceraldehyde 3-phosphate dehydrogenase (phosphorylating): CAI20_04330.
(4) D-Glyceraldehyde 3-phosphate <=> Glycerone phosphate (R01015, EC 5.3.1.1). Catalysed by triosephosphate isomerase (TIM): CAI20_06090.
(5) D-Glyceraldehyde 3-phosphate + Glycerone phosphate => D-Fructose 1,6-bisphosphate. D-Fructose 1,6-bisphosphate <=> Glycerone phosphate + D-Glyceraldehyde 3-phosphate (R01068, EC 4.1.2.13). Catalysed by fructose-bisphosphate aldolase, class I: CAI20_02870.
(6) D-Fructose 1,6-bisphosphate => D-Fructose 6-phosphate. D-Fructose 1,6-bisphosphate + H2O <=> D-Fructose 6-phosphate + Orthophosphate (R00762, EC 3.1.3.11). Catalysed by fructose-1,6-bisphosphatase II: CAI20_04475.
(7) D-Fructose 6-phosphate + D-Glyceraldehyde 3-phosphate <=> D-Erythrose 4-phosphate + D-Xylulose 5-phosphate (R01067, EC 2.2.1.1). Catalysed by transketolase: CAI20_03925.
(8) D-Erythrose 4-phosphate + Glycerone phosphate => Sedoheptulose 1,7-bisphosphate. Sedoheptulose 1,7-bisphosphate <=> Glycerone phosphate + D-Erythrose 4-phosphate (R01829, EC 4.1.2.13). Catalysed by fructose-bisphosphate aldolase, class I: CAI20_02870.
(9) From the product of step 7: D-Erythrose 4-phosphate + D-Fructose 6-phosphate => Sedoheptulose 7-phosphate + D-Glyceraldehyde 3-phosphate. Sedoheptulose 7-phosphate + D-Glyceraldehyde 3-phosphate <=> D-Erythrose 4-phosphate + D-Fructose 6-phosphate (R08575, EC 2.2.1.2). Catalysed by transaldolase: CAI20_03285.
(10) From the product of step 8: Sedoheptulose 1,7-bisphosphate => Sedoheptulose 7-phosphate. Reaction R01845. No gene is listed for this step.
(11) Sedoheptulose 7-phosphate + D-Glyceraldehyde 3-phosphate <=> D-Ribose 5-phosphate + D-Xylulose 5-phosphate (R01641, EC 2.2.1.1). Catalysed by transketolase: CAI20_03925.
(12) D-Ribose 5-phosphate => D-Ribulose 5-phosphate. Reaction R01056. No gene is listed for this step.
(13) From the product of step 11: D-Xylulose 5-phosphate => D-Ribulose 5-phosphate. D-Ribulose 5-phosphate <=> D-Xylulose 5-phosphate (R01529, EC 5.1.3.1). Catalysed by ribulose-phosphate 3-epimerase: CAI20_01545.
(14) D-Ribulose 5-phosphate => D-Ribulose 1,5-bisphosphate. Reaction R01523. No gene is listed for this step.

## Further reactions
Oxaloacetate => (S)-Malate. (S)-Malate + NAD+ <=> Oxaloacetate + NADH + H+ (R00342, EC 1.1.1.37). Catalysed by malate dehydrogenase: CAI20_02545.

This pathway is Carbon fixation in photosynthetic organisms - Wolbachia endosymbiont of Chrysomya megacephala.
KEGG pathway wem00710
Class: Metabolism > Energy metabolism

## Modules complete in this genome
CAM (Crassulacean acid metabolism), light (M00169)
